Reactions with no subsystem in Komagataella phaffii GS115 (part 55 of 128)
Subsystem of modelPP_Inulinase (edkerk/pcSecYeastSpecies), a genome-scale metabolic model of Komagataella phaffii GS115. It holds 18092 reactions and 849 genes.

9216. PAS_chr2-2_0130 folding into n (PAS_chr2-2_0130_folding_n)
   PAS_chr2-2_0130_peptide → PAS_chr2-2_0130_folding  (nucleus)

9217. PAS_chr2-2_0130 Misfolding (PAS_chr2-2_0130_misfold_n)
   PAS_chr2-2_0130_folding → PAS_chr2-2_0130_misfolding  (nucleus)

9218. PAS_chr2-2_0130 Misfolding (PAS_chr2-2_0130_degradation_misfolding_n)
   PAS_chr2-2_0130_misfolding → PAS_chr2-2_0130_subunit  (nucleus)

9219. PAS_chr2-2_0196 folding into n (PAS_chr2-2_0196_folding_n)
   PAS_chr2-2_0196_peptide → PAS_chr2-2_0196_folding  (nucleus)

9220. PAS_chr2-2_0196 Misfolding (PAS_chr2-2_0196_misfold_n)
   PAS_chr2-2_0196_folding → PAS_chr2-2_0196_misfolding  (nucleus)

9221. PAS_chr2-2_0196 Misfolding (PAS_chr2-2_0196_degradation_misfolding_n)
   PAS_chr2-2_0196_misfolding → PAS_chr2-2_0196_subunit  (nucleus)

9222. PAS_chr2-2_0242 folding into n (PAS_chr2-2_0242_folding_n)
   PAS_chr2-2_0242_peptide → PAS_chr2-2_0242_folding  (nucleus)

9223. PAS_chr2-2_0242 Misfolding (PAS_chr2-2_0242_misfold_n)
   PAS_chr2-2_0242_folding → PAS_chr2-2_0242_misfolding  (nucleus)

9224. PAS_chr2-2_0242 Misfolding (PAS_chr2-2_0242_degradation_misfolding_n)
   PAS_chr2-2_0242_misfolding → PAS_chr2-2_0242_subunit  (nucleus)

9225. PAS_chr2-2_0379 folding into n (PAS_chr2-2_0379_folding_n)
   PAS_chr2-2_0379_peptide → PAS_chr2-2_0379_folding  (nucleus)

9226. PAS_chr2-2_0379 Misfolding (PAS_chr2-2_0379_misfold_n)
   PAS_chr2-2_0379_folding → PAS_chr2-2_0379_misfolding  (nucleus)

9227. PAS_chr2-2_0379 Misfolding (PAS_chr2-2_0379_degradation_misfolding_n)
   PAS_chr2-2_0379_misfolding → PAS_chr2-2_0379_subunit  (nucleus)

9228. PAS_chr3_0065 folding into n (PAS_chr3_0065_folding_n)
   PAS_chr3_0065_peptide → PAS_chr3_0065_folding  (nucleus)

9229. PAS_chr3_0065 Misfolding (PAS_chr3_0065_misfold_n)
   PAS_chr3_0065_folding → PAS_chr3_0065_misfolding  (nucleus)

9230. PAS_chr3_0065 Misfolding (PAS_chr3_0065_degradation_misfolding_n)
   PAS_chr3_0065_misfolding → PAS_chr3_0065_subunit  (nucleus)

9231. PAS_chr3_0094 folding into n (PAS_chr3_0094_folding_n)
   PAS_chr3_0094_peptide → PAS_chr3_0094_folding  (nucleus)

9232. PAS_chr3_0094 Misfolding (PAS_chr3_0094_misfold_n)
   PAS_chr3_0094_folding → PAS_chr3_0094_misfolding  (nucleus)

9233. PAS_chr3_0094 Misfolding (PAS_chr3_0094_degradation_misfolding_n)
   PAS_chr3_0094_misfolding → PAS_chr3_0094_subunit  (nucleus)

9234. PAS_chr3_0110 folding into n (PAS_chr3_0110_folding_n)
   PAS_chr3_0110_peptide → PAS_chr3_0110_folding  (nucleus)

9235. PAS_chr3_0110 Misfolding (PAS_chr3_0110_misfold_n)
   PAS_chr3_0110_folding → PAS_chr3_0110_misfolding  (nucleus)

9236. PAS_chr3_0110 Misfolding (PAS_chr3_0110_degradation_misfolding_n)
   PAS_chr3_0110_misfolding → PAS_chr3_0110_subunit  (nucleus)

9237. PAS_chr3_0131 folding into n (PAS_chr3_0131_folding_n)
   PAS_chr3_0131_peptide → PAS_chr3_0131_folding  (nucleus)

9238. PAS_chr3_0131 Misfolding (PAS_chr3_0131_misfold_n)
   PAS_chr3_0131_folding → PAS_chr3_0131_misfolding  (nucleus)

9239. PAS_chr3_0131 Misfolding (PAS_chr3_0131_degradation_misfolding_n)
   PAS_chr3_0131_misfolding → PAS_chr3_0131_subunit  (nucleus)

9240. PAS_chr3_0160 folding into n (PAS_chr3_0160_folding_n)
   PAS_chr3_0160_peptide → PAS_chr3_0160_folding  (nucleus)

9241. PAS_chr3_0160 Misfolding (PAS_chr3_0160_misfold_n)
   PAS_chr3_0160_folding → PAS_chr3_0160_misfolding  (nucleus)

9242. PAS_chr3_0160 Misfolding (PAS_chr3_0160_degradation_misfolding_n)
   PAS_chr3_0160_misfolding → PAS_chr3_0160_subunit  (nucleus)

9243. PAS_chr3_0207 folding into n (PAS_chr3_0207_folding_n)
   PAS_chr3_0207_peptide → PAS_chr3_0207_folding  (nucleus)

9244. PAS_chr3_0207 Misfolding (PAS_chr3_0207_misfold_n)
   PAS_chr3_0207_folding → PAS_chr3_0207_misfolding  (nucleus)

9245. PAS_chr3_0207 Misfolding (PAS_chr3_0207_degradation_misfolding_n)
   PAS_chr3_0207_misfolding → PAS_chr3_0207_subunit  (nucleus)

9246. PAS_chr3_0212 folding into n (PAS_chr3_0212_folding_n)
   PAS_chr3_0212_peptide → PAS_chr3_0212_folding  (nucleus)

9247. PAS_chr3_0212 Misfolding (PAS_chr3_0212_misfold_n)
   PAS_chr3_0212_folding → PAS_chr3_0212_misfolding  (nucleus)

9248. PAS_chr3_0212 Misfolding (PAS_chr3_0212_degradation_misfolding_n)
   PAS_chr3_0212_misfolding → PAS_chr3_0212_subunit  (nucleus)

9249. PAS_chr3_0240 folding into n (PAS_chr3_0240_folding_n)
   PAS_chr3_0240_peptide → PAS_chr3_0240_folding  (nucleus)

9250. PAS_chr3_0240 Misfolding (PAS_chr3_0240_misfold_n)
   PAS_chr3_0240_folding → PAS_chr3_0240_misfolding  (nucleus)

9251. PAS_chr3_0240 Misfolding (PAS_chr3_0240_degradation_misfolding_n)
   PAS_chr3_0240_misfolding → PAS_chr3_0240_subunit  (nucleus)

9252. PAS_chr3_0268 folding into n (PAS_chr3_0268_folding_n)
   PAS_chr3_0268_peptide → PAS_chr3_0268_folding  (nucleus)

9253. PAS_chr3_0268 Misfolding (PAS_chr3_0268_misfold_n)
   PAS_chr3_0268_folding → PAS_chr3_0268_misfolding  (nucleus)

9254. PAS_chr3_0268 Misfolding (PAS_chr3_0268_degradation_misfolding_n)
   PAS_chr3_0268_misfolding → PAS_chr3_0268_subunit  (nucleus)

9255. PAS_chr3_0290_degradation_misfolding_c
   PAS_chr3_0290_misfolding → PAS_chr3_0290_subunit  (cytoplasm)

9256. r_PAS_chr3_0290_subunit_degradation
   340 H2O + 340 ATP + PAS_chr3_0290_subunit → 340 H+ + 340 Phosphate + 7 L-Glutamine + 10 L-Glutamate + 340 ADP + 6 L-Methionine + 36 L-Serine + 14 L-Alanine + 9 L-Aspartate + 20 Glycine + 10 L-Asparagine + 20 L-Arginine + 2 L-Tryptophan + 13 L-Phenylalanine + 15 L-Lysine + 3 L-Tyrosine + 23 L-Threonine + 33 L-Leucine + 2 L-Histidine + 19 L-Valine + 12 L-Proline + 9 L-Isoleucine  (cytoplasm)

9257. PAS chr3 0290 OG M1 M8 GLNG Golgi N linked glycosylation I sec Och1p complex (PAS_chr3_0290_GLNG_Golgi_N_linked_glycosylation_I_sec_Och1p_complex)
   GDP-D-mannose + PAS_chr3_0290_OG_M1_M8 → GDP + PAS_chr3_0290_OG_M1_M8_GNG_G1  (Golgi)

9258. PAS chr3 0290 OG M1 M8 GLNG Golgi N linked glycosylation II sec MPOLI complex (PAS_chr3_0290_GLNG_Golgi_N_linked_glycosylation_II_sec_MPOLI_complex)
   1.8 GDP-D-mannose + PAS_chr3_0290_OG_M1_M8_GNG_G1 → 1.8 GDP + PAS_chr3_0290_OG_M1_M8_GNG_G2  (Golgi)

9259. PAS chr3 0290 OG M1 M8 GLNG Golgi N linked glycosylation III sec MPoLII complex (PAS_chr3_0290_GLNG_Golgi_N_linked_glycosylation_III_sec_MPoLII_complex)
   6 GDP-D-mannose + PAS_chr3_0290_OG_M1_M8_GNG_G2 → 6 GDP + PAS_chr3_0290_OG_M1_M8_GNG_G3  (Golgi)

9260. PAS chr3 0290 OG M1 M8 GLNG Golgi N linked glycosylation II sec Mnn2pA complex (PAS_chr3_0290_GLNG_Golgi_N_linked_glycosylation_II_sec_Mnn2pA_complex)
   0.2 GDP-D-mannose + PAS_chr3_0290_OG_M1_M8_GNG_G3 → 0.2 GDP + PAS_chr3_0290_OG_M1_M8_GNG_G4  (Golgi)

9261. PAS chr3 0290 OG M1 M8 GNG G4 GLOG Golgi O linked manosylation I sec KTR complex (PAS_chr3_0290_GLOG_Golgi_O_linked_manosylation_I_sec_KTR_complex)
   6 GDP-D-mannose + PAS_chr3_0290_OG_M1_M8_GNG_G4 → 6 GDP + PAS_chr3_0290_OG_M1_M8_GNG_G4_GOG_G1  (Golgi)

9262. PAS_chr3_0290_OG_M1_M8_GNG_G4_GOG_G1 Mature (PAS_chr3_0290_Mature)
   PAS_chr3_0290_OG_M1_M8_GNG_G4_GOG_G1 → PAS_chr3_0290_OG_M1_M8_GNG_G4_GOG_G1_mature  (Golgi)

9263. PAS chr3 0290 OG M1 M8 GLNG Golgi N linked glycosylation II sec Mnn2pB complex (PAS_chr3_0290_GLNG_Golgi_N_linked_glycosylation_II_sec_Mnn2pB_complex)
   0.2 GDP-D-mannose + PAS_chr3_0290_OG_M1_M8_GNG_G3 → 0.2 GDP + PAS_chr3_0290_OG_M1_M8_GNG_G4  (Golgi)

9264. PAS chr3 0290 OG M1 M8 GLNG Golgi N linked glycosylation II sec Mnn2pC complex (PAS_chr3_0290_GLNG_Golgi_N_linked_glycosylation_II_sec_Mnn2pC_complex)
   0.2 GDP-D-mannose + PAS_chr3_0290_OG_M1_M8_GNG_G3 → 0.2 GDP + PAS_chr3_0290_OG_M1_M8_GNG_G4  (Golgi)

9265. PAS_chr3_0344 folding into n (PAS_chr3_0344_folding_n)
   PAS_chr3_0344_peptide → PAS_chr3_0344_folding  (nucleus)

9266. PAS_chr3_0344 Misfolding (PAS_chr3_0344_misfold_n)
   PAS_chr3_0344_folding → PAS_chr3_0344_misfolding  (nucleus)

9267. PAS_chr3_0344 Misfolding (PAS_chr3_0344_degradation_misfolding_n)
   PAS_chr3_0344_misfolding → PAS_chr3_0344_subunit  (nucleus)

9268. PAS_chr3_0573 folding into n (PAS_chr3_0573_folding_n)
   PAS_chr3_0573_peptide → PAS_chr3_0573_folding  (nucleus)

9269. PAS_chr3_0573 Misfolding (PAS_chr3_0573_misfold_n)
   PAS_chr3_0573_folding → PAS_chr3_0573_misfolding  (nucleus)

9270. PAS_chr3_0573 Misfolding (PAS_chr3_0573_degradation_misfolding_n)
   PAS_chr3_0573_misfolding → PAS_chr3_0573_subunit  (nucleus)

9271. PAS_chr3_0681 folding into m (PAS_chr3_0681_folding_m)
   PAS_chr3_0681_peptide → PAS_chr3_0681_folding  (mitochondrion)

9272. PAS_chr3_0681 Misfolding (PAS_chr3_0681_misfold_m)
   PAS_chr3_0681_folding → PAS_chr3_0681_misfolding  (mitochondrion)

9273. PAS_chr3_0681 Misfolding (PAS_chr3_0681_degradation_misfolding_m)
   PAS_chr3_0681_misfolding → PAS_chr3_0681_subunit  (mitochondrion)

9274. PAS_chr3_0683 folding into n (PAS_chr3_0683_folding_n)
   PAS_chr3_0683_peptide → PAS_chr3_0683_folding  (nucleus)

9275. PAS_chr3_0683 Misfolding (PAS_chr3_0683_misfold_n)
   PAS_chr3_0683_folding → PAS_chr3_0683_misfolding  (nucleus)

9276. PAS_chr3_0683 Misfolding (PAS_chr3_0683_degradation_misfolding_n)
   PAS_chr3_0683_misfolding → PAS_chr3_0683_subunit  (nucleus)

9277. PAS_chr3_0684 folding into n (PAS_chr3_0684_folding_n)
   PAS_chr3_0684_peptide → PAS_chr3_0684_folding  (nucleus)

9278. PAS_chr3_0684 Misfolding (PAS_chr3_0684_misfold_n)
   PAS_chr3_0684_folding → PAS_chr3_0684_misfolding  (nucleus)

9279. PAS_chr3_0684 Misfolding (PAS_chr3_0684_degradation_misfolding_n)
   PAS_chr3_0684_misfolding → PAS_chr3_0684_subunit  (nucleus)

9280. PAS_chr3_0722 folding into n (PAS_chr3_0722_folding_n)
   PAS_chr3_0722_peptide → PAS_chr3_0722_folding  (nucleus)

9281. PAS_chr3_0722 Misfolding (PAS_chr3_0722_misfold_n)
   PAS_chr3_0722_folding → PAS_chr3_0722_misfolding  (nucleus)

9282. PAS_chr3_0722 Misfolding (PAS_chr3_0722_degradation_misfolding_n)
   PAS_chr3_0722_misfolding → PAS_chr3_0722_subunit  (nucleus)

9283. PAS_chr3_0738 folding into n (PAS_chr3_0738_folding_n)
   PAS_chr3_0738_peptide → PAS_chr3_0738_folding  (nucleus)

9284. PAS_chr3_0738 Misfolding (PAS_chr3_0738_misfold_n)
   PAS_chr3_0738_folding → PAS_chr3_0738_misfolding  (nucleus)

9285. PAS_chr3_0738 Misfolding (PAS_chr3_0738_degradation_misfolding_n)
   PAS_chr3_0738_misfolding → PAS_chr3_0738_subunit  (nucleus)

9286. PAS_chr3_0757 folding into n (PAS_chr3_0757_folding_n)
   PAS_chr3_0757_peptide → PAS_chr3_0757_folding  (nucleus)

9287. PAS_chr3_0757 Misfolding (PAS_chr3_0757_misfold_n)
   PAS_chr3_0757_folding → PAS_chr3_0757_misfolding  (nucleus)

9288. PAS_chr3_0757 Misfolding (PAS_chr3_0757_degradation_misfolding_n)
   PAS_chr3_0757_misfolding → PAS_chr3_0757_subunit  (nucleus)

9289. PAS_chr3_0782 folding into n (PAS_chr3_0782_folding_n)
   PAS_chr3_0782_peptide → PAS_chr3_0782_folding  (nucleus)

9290. PAS_chr3_0782 Misfolding (PAS_chr3_0782_misfold_n)
   PAS_chr3_0782_folding → PAS_chr3_0782_misfolding  (nucleus)

9291. PAS_chr3_0782 Misfolding (PAS_chr3_0782_degradation_misfolding_n)
   PAS_chr3_0782_misfolding → PAS_chr3_0782_subunit  (nucleus)

9292. PAS_chr3_0785 folding into n (PAS_chr3_0785_folding_n)
   PAS_chr3_0785_peptide → PAS_chr3_0785_folding  (nucleus)

9293. PAS_chr3_0785 Misfolding (PAS_chr3_0785_misfold_n)
   PAS_chr3_0785_folding → PAS_chr3_0785_misfolding  (nucleus)

9294. PAS_chr3_0785 Misfolding (PAS_chr3_0785_degradation_misfolding_n)
   PAS_chr3_0785_misfolding → PAS_chr3_0785_subunit  (nucleus)

9295. PAS_chr3_0818 folding into n (PAS_chr3_0818_folding_n)
   PAS_chr3_0818_peptide → PAS_chr3_0818_folding  (nucleus)

9296. PAS_chr3_0818 Misfolding (PAS_chr3_0818_misfold_n)
   PAS_chr3_0818_folding → PAS_chr3_0818_misfolding  (nucleus)

9297. PAS_chr3_0818 Misfolding (PAS_chr3_0818_degradation_misfolding_n)
   PAS_chr3_0818_misfolding → PAS_chr3_0818_subunit  (nucleus)

9298. PAS_chr3_0846 folding into n (PAS_chr3_0846_folding_n)
   PAS_chr3_0846_peptide → PAS_chr3_0846_folding  (nucleus)

9299. PAS_chr3_0846 Misfolding (PAS_chr3_0846_misfold_n)
   PAS_chr3_0846_folding → PAS_chr3_0846_misfolding  (nucleus)

9300. PAS_chr3_0846 Misfolding (PAS_chr3_0846_degradation_misfolding_n)
   PAS_chr3_0846_misfolding → PAS_chr3_0846_subunit  (nucleus)

9301. PAS_chr3_0903 folding into n (PAS_chr3_0903_folding_n)
   PAS_chr3_0903_peptide → PAS_chr3_0903_folding  (nucleus)

9302. PAS_chr3_0903 Misfolding (PAS_chr3_0903_misfold_n)
   PAS_chr3_0903_folding → PAS_chr3_0903_misfolding  (nucleus)

9303. PAS_chr3_0903 Misfolding (PAS_chr3_0903_degradation_misfolding_n)
   PAS_chr3_0903_misfolding → PAS_chr3_0903_subunit  (nucleus)

9304. PAS_chr3_0991 folding into n (PAS_chr3_0991_folding_n)
   PAS_chr3_0991_peptide → PAS_chr3_0991_folding  (nucleus)

9305. PAS_chr3_0991 Misfolding (PAS_chr3_0991_misfold_n)
   PAS_chr3_0991_folding → PAS_chr3_0991_misfolding  (nucleus)

9306. PAS_chr3_0991 Misfolding (PAS_chr3_0991_degradation_misfolding_n)
   PAS_chr3_0991_misfolding → PAS_chr3_0991_subunit  (nucleus)

9307. PAS_chr3_1036 folding into n (PAS_chr3_1036_folding_n)
   PAS_chr3_1036_peptide → PAS_chr3_1036_folding  (nucleus)

9308. PAS_chr3_1036 Misfolding (PAS_chr3_1036_misfold_n)
   PAS_chr3_1036_folding → PAS_chr3_1036_misfolding  (nucleus)

9309. PAS_chr3_1036 Misfolding (PAS_chr3_1036_degradation_misfolding_n)
   PAS_chr3_1036_misfolding → PAS_chr3_1036_subunit  (nucleus)

9310. PAS_chr3_1041 folding into n (PAS_chr3_1041_folding_n)
   PAS_chr3_1041_peptide → PAS_chr3_1041_folding  (nucleus)

9311. PAS_chr3_1041 Misfolding (PAS_chr3_1041_misfold_n)
   PAS_chr3_1041_folding → PAS_chr3_1041_misfolding  (nucleus)

9312. PAS_chr3_1041 Misfolding (PAS_chr3_1041_degradation_misfolding_n)
   PAS_chr3_1041_misfolding → PAS_chr3_1041_subunit  (nucleus)

9313. PAS_chr3_1103 folding into n (PAS_chr3_1103_folding_n)
   PAS_chr3_1103_peptide → PAS_chr3_1103_folding  (nucleus)

9314. PAS_chr3_1103 Misfolding (PAS_chr3_1103_misfold_n)
   PAS_chr3_1103_folding → PAS_chr3_1103_misfolding  (nucleus)

9315. PAS_chr3_1103 Misfolding (PAS_chr3_1103_degradation_misfolding_n)
   PAS_chr3_1103_misfolding → PAS_chr3_1103_subunit  (nucleus)

9316. PAS_chr3_1118 folding into n (PAS_chr3_1118_folding_n)
   PAS_chr3_1118_peptide → PAS_chr3_1118_folding  (nucleus)

9317. PAS_chr3_1118 Misfolding (PAS_chr3_1118_misfold_n)
   PAS_chr3_1118_folding → PAS_chr3_1118_misfolding  (nucleus)

9318. PAS_chr3_1118 Misfolding (PAS_chr3_1118_degradation_misfolding_n)
   PAS_chr3_1118_misfolding → PAS_chr3_1118_subunit  (nucleus)

9319. PAS_chr3_1129 folding into n (PAS_chr3_1129_folding_n)
   PAS_chr3_1129_peptide → PAS_chr3_1129_folding  (nucleus)

9320. PAS_chr3_1129 Misfolding (PAS_chr3_1129_misfold_n)
   PAS_chr3_1129_folding → PAS_chr3_1129_misfolding  (nucleus)

9321. PAS_chr3_1129 Misfolding (PAS_chr3_1129_degradation_misfolding_n)
   PAS_chr3_1129_misfolding → PAS_chr3_1129_subunit  (nucleus)

9322. PAS_chr4_0030 folding into n (PAS_chr4_0030_folding_n)
   PAS_chr4_0030_peptide → PAS_chr4_0030_folding  (nucleus)

9323. PAS_chr4_0030 Misfolding (PAS_chr4_0030_misfold_n)
   PAS_chr4_0030_folding → PAS_chr4_0030_misfolding  (nucleus)

9324. PAS_chr4_0030 Misfolding (PAS_chr4_0030_degradation_misfolding_n)
   PAS_chr4_0030_misfolding → PAS_chr4_0030_subunit  (nucleus)

9325. PAS_chr4_0105 folding into n (PAS_chr4_0105_folding_n)
   PAS_chr4_0105_peptide → PAS_chr4_0105_folding  (nucleus)

9326. PAS_chr4_0105 Misfolding (PAS_chr4_0105_misfold_n)
   PAS_chr4_0105_folding → PAS_chr4_0105_misfolding  (nucleus)

9327. PAS_chr4_0105 Misfolding (PAS_chr4_0105_degradation_misfolding_n)
   PAS_chr4_0105_misfolding → PAS_chr4_0105_subunit  (nucleus)

9328. PAS_chr4_0185 folding into n (PAS_chr4_0185_folding_n)
   PAS_chr4_0185_peptide → PAS_chr4_0185_folding  (nucleus)

9329. PAS_chr4_0185 Misfolding (PAS_chr4_0185_misfold_n)
   PAS_chr4_0185_folding → PAS_chr4_0185_misfolding  (nucleus)

9330. PAS_chr4_0185 Misfolding (PAS_chr4_0185_degradation_misfolding_n)
   PAS_chr4_0185_misfolding → PAS_chr4_0185_subunit  (nucleus)

9331. PAS_chr4_0231 folding into n (PAS_chr4_0231_folding_n)
   PAS_chr4_0231_peptide → PAS_chr4_0231_folding  (nucleus)

9332. PAS_chr4_0231 Misfolding (PAS_chr4_0231_misfold_n)
   PAS_chr4_0231_folding → PAS_chr4_0231_misfolding  (nucleus)

9333. PAS_chr4_0231 Misfolding (PAS_chr4_0231_degradation_misfolding_n)
   PAS_chr4_0231_misfolding → PAS_chr4_0231_subunit  (nucleus)

9334. PAS_chr4_0258 folding into n (PAS_chr4_0258_folding_n)
   PAS_chr4_0258_peptide → PAS_chr4_0258_folding  (nucleus)

9335. PAS_chr4_0258 Misfolding (PAS_chr4_0258_misfold_n)
   PAS_chr4_0258_folding → PAS_chr4_0258_misfolding  (nucleus)

9336. PAS_chr4_0258 Misfolding (PAS_chr4_0258_degradation_misfolding_n)
   PAS_chr4_0258_misfolding → PAS_chr4_0258_subunit  (nucleus)

9337. PAS_chr4_0278 folding into n (PAS_chr4_0278_folding_n)
   PAS_chr4_0278_peptide → PAS_chr4_0278_folding  (nucleus)

9338. PAS_chr4_0278 Misfolding (PAS_chr4_0278_misfold_n)
   PAS_chr4_0278_folding → PAS_chr4_0278_misfolding  (nucleus)

9339. PAS_chr4_0278 Misfolding (PAS_chr4_0278_degradation_misfolding_n)
   PAS_chr4_0278_misfolding → PAS_chr4_0278_subunit  (nucleus)

9340. PAS_chr4_0299 folding into n (PAS_chr4_0299_folding_n)
   PAS_chr4_0299_peptide → PAS_chr4_0299_folding  (nucleus)

9341. PAS_chr4_0299 Misfolding (PAS_chr4_0299_misfold_n)
   PAS_chr4_0299_folding → PAS_chr4_0299_misfolding  (nucleus)

9342. PAS_chr4_0299 Misfolding (PAS_chr4_0299_degradation_misfolding_n)
   PAS_chr4_0299_misfolding → PAS_chr4_0299_subunit  (nucleus)

9343. PAS_chr4_0423 folding into n (PAS_chr4_0423_folding_n)
   PAS_chr4_0423_peptide → PAS_chr4_0423_folding  (nucleus)

9344. PAS_chr4_0423 Misfolding (PAS_chr4_0423_misfold_n)
   PAS_chr4_0423_folding → PAS_chr4_0423_misfolding  (nucleus)

9345. PAS_chr4_0423 Misfolding (PAS_chr4_0423_degradation_misfolding_n)
   PAS_chr4_0423_misfolding → PAS_chr4_0423_subunit  (nucleus)

9346. PAS_chr4_0464 folding into n (PAS_chr4_0464_folding_n)
   PAS_chr4_0464_peptide → PAS_chr4_0464_folding  (nucleus)

9347. PAS_chr4_0464 Misfolding (PAS_chr4_0464_misfold_n)
   PAS_chr4_0464_folding → PAS_chr4_0464_misfolding  (nucleus)

9348. PAS_chr4_0464 Misfolding (PAS_chr4_0464_degradation_misfolding_n)
   PAS_chr4_0464_misfolding → PAS_chr4_0464_subunit  (nucleus)

9349. PAS_chr4_0512 folding into n (PAS_chr4_0512_folding_n)
   PAS_chr4_0512_peptide → PAS_chr4_0512_folding  (nucleus)

9350. PAS_chr4_0512 Misfolding (PAS_chr4_0512_misfold_n)
   PAS_chr4_0512_folding → PAS_chr4_0512_misfolding  (nucleus)

9351. PAS_chr4_0512 Misfolding (PAS_chr4_0512_degradation_misfolding_n)
   PAS_chr4_0512_misfolding → PAS_chr4_0512_subunit  (nucleus)

9352. PAS_chr4_0547 folding into n (PAS_chr4_0547_folding_n)
   PAS_chr4_0547_peptide → PAS_chr4_0547_folding  (nucleus)

9353. PAS_chr4_0547 Misfolding (PAS_chr4_0547_misfold_n)
   PAS_chr4_0547_folding → PAS_chr4_0547_misfolding  (nucleus)

9354. PAS_chr4_0547 Misfolding (PAS_chr4_0547_degradation_misfolding_n)
   PAS_chr4_0547_misfolding → PAS_chr4_0547_subunit  (nucleus)

9355. PAS_chr4_0661 folding into n (PAS_chr4_0661_folding_n)
   PAS_chr4_0661_peptide → PAS_chr4_0661_folding  (nucleus)

9356. PAS_chr4_0661 Misfolding (PAS_chr4_0661_misfold_n)
   PAS_chr4_0661_folding → PAS_chr4_0661_misfolding  (nucleus)

9357. PAS_chr4_0661 Misfolding (PAS_chr4_0661_degradation_misfolding_n)
   PAS_chr4_0661_misfolding → PAS_chr4_0661_subunit  (nucleus)

9358. PAS_chr4_0667 folding into n (PAS_chr4_0667_folding_n)
   PAS_chr4_0667_peptide → PAS_chr4_0667_folding  (nucleus)

9359. PAS_chr4_0667 Misfolding (PAS_chr4_0667_misfold_n)
   PAS_chr4_0667_folding → PAS_chr4_0667_misfolding  (nucleus)

9360. PAS_chr4_0667 Misfolding (PAS_chr4_0667_degradation_misfolding_n)
   PAS_chr4_0667_misfolding → PAS_chr4_0667_subunit  (nucleus)

9361. PAS_chr4_0701 folding into n (PAS_chr4_0701_folding_n)
   PAS_chr4_0701_peptide → PAS_chr4_0701_folding  (nucleus)

9362. PAS_chr4_0701 Misfolding (PAS_chr4_0701_misfold_n)
   PAS_chr4_0701_folding → PAS_chr4_0701_misfolding  (nucleus)

9363. PAS_chr4_0701 Misfolding (PAS_chr4_0701_degradation_misfolding_n)
   PAS_chr4_0701_misfolding → PAS_chr4_0701_subunit  (nucleus)

9364. PAS_chr4_0716 folding into n (PAS_chr4_0716_folding_n)
   PAS_chr4_0716_peptide → PAS_chr4_0716_folding  (nucleus)

9365. PAS_chr4_0716 Misfolding (PAS_chr4_0716_misfold_n)
   PAS_chr4_0716_folding → PAS_chr4_0716_misfolding  (nucleus)

9366. PAS_chr4_0716 Misfolding (PAS_chr4_0716_degradation_misfolding_n)
   PAS_chr4_0716_misfolding → PAS_chr4_0716_subunit  (nucleus)

9367. PAS_chr4_0717 folding into n (PAS_chr4_0717_folding_n)
   PAS_chr4_0717_peptide → PAS_chr4_0717_folding  (nucleus)

9368. PAS_chr4_0717 Misfolding (PAS_chr4_0717_misfold_n)
   PAS_chr4_0717_folding → PAS_chr4_0717_misfolding  (nucleus)

9369. PAS_chr4_0717 Misfolding (PAS_chr4_0717_degradation_misfolding_n)
   PAS_chr4_0717_misfolding → PAS_chr4_0717_subunit  (nucleus)

9370. PAS_chr4_0728 folding into n (PAS_chr4_0728_folding_n)
   PAS_chr4_0728_peptide → PAS_chr4_0728_folding  (nucleus)

9371. PAS_chr4_0728 Misfolding (PAS_chr4_0728_misfold_n)
   PAS_chr4_0728_folding → PAS_chr4_0728_misfolding  (nucleus)

9372. PAS_chr4_0728 Misfolding (PAS_chr4_0728_degradation_misfolding_n)
   PAS_chr4_0728_misfolding → PAS_chr4_0728_subunit  (nucleus)

9373. PAS_chr4_0742 folding into n (PAS_chr4_0742_folding_n)
   PAS_chr4_0742_peptide → PAS_chr4_0742_folding  (nucleus)

9374. PAS_chr4_0742 Misfolding (PAS_chr4_0742_misfold_n)
   PAS_chr4_0742_folding → PAS_chr4_0742_misfolding  (nucleus)

9375. PAS_chr4_0742 Misfolding (PAS_chr4_0742_degradation_misfolding_n)
   PAS_chr4_0742_misfolding → PAS_chr4_0742_subunit  (nucleus)

9376. PAS_chr4_0750 folding into n (PAS_chr4_0750_folding_n)
   PAS_chr4_0750_peptide → PAS_chr4_0750_folding  (nucleus)

9377. PAS_chr4_0750 Misfolding (PAS_chr4_0750_misfold_n)
   PAS_chr4_0750_folding → PAS_chr4_0750_misfolding  (nucleus)

9378. PAS_chr4_0750 Misfolding (PAS_chr4_0750_degradation_misfolding_n)
   PAS_chr4_0750_misfolding → PAS_chr4_0750_subunit  (nucleus)

9379. PAS_chr4_0761 folding into n (PAS_chr4_0761_folding_n)
   PAS_chr4_0761_peptide → PAS_chr4_0761_folding  (nucleus)

9380. PAS_chr4_0761 Misfolding (PAS_chr4_0761_misfold_n)
   PAS_chr4_0761_folding → PAS_chr4_0761_misfolding  (nucleus)

9381. PAS_chr4_0761 Misfolding (PAS_chr4_0761_degradation_misfolding_n)
   PAS_chr4_0761_misfolding → PAS_chr4_0761_subunit  (nucleus)

9382. PAS_chr4_0803 folding into n (PAS_chr4_0803_folding_n)
   PAS_chr4_0803_peptide → PAS_chr4_0803_folding  (nucleus)

9383. PAS_chr4_0803 Misfolding (PAS_chr4_0803_misfold_n)
   PAS_chr4_0803_folding → PAS_chr4_0803_misfolding  (nucleus)

9384. PAS_chr4_0803 Misfolding (PAS_chr4_0803_degradation_misfolding_n)
   PAS_chr4_0803_misfolding → PAS_chr4_0803_subunit  (nucleus)

9385. PAS_chr4_0831 folding into n (PAS_chr4_0831_folding_n)
   PAS_chr4_0831_peptide → PAS_chr4_0831_folding  (nucleus)

9386. PAS_chr4_0831 Misfolding (PAS_chr4_0831_misfold_n)
   PAS_chr4_0831_folding → PAS_chr4_0831_misfolding  (nucleus)

9387. PAS_chr4_0831 Misfolding (PAS_chr4_0831_degradation_misfolding_n)
   PAS_chr4_0831_misfolding → PAS_chr4_0831_subunit  (nucleus)

9388. PAS_chr4_0872 folding into n (PAS_chr4_0872_folding_n)
   PAS_chr4_0872_peptide → PAS_chr4_0872_folding  (nucleus)

9389. PAS_chr4_0872 Misfolding (PAS_chr4_0872_misfold_n)
   PAS_chr4_0872_folding → PAS_chr4_0872_misfolding  (nucleus)

9390. PAS_chr4_0872 Misfolding (PAS_chr4_0872_degradation_misfolding_n)
   PAS_chr4_0872_misfolding → PAS_chr4_0872_subunit  (nucleus)

9391. PAS_chr4_0901 folding into n (PAS_chr4_0901_folding_n)
   PAS_chr4_0901_peptide → PAS_chr4_0901_folding  (nucleus)

9392. PAS_chr4_0901 Misfolding (PAS_chr4_0901_misfold_n)
   PAS_chr4_0901_folding → PAS_chr4_0901_misfolding  (nucleus)

9393. PAS_chr4_0901 Misfolding (PAS_chr4_0901_degradation_misfolding_n)
   PAS_chr4_0901_misfolding → PAS_chr4_0901_subunit  (nucleus)

9394. PAS_chr4_0930 folding into n (PAS_chr4_0930_folding_n)
   PAS_chr4_0930_peptide → PAS_chr4_0930_folding  (nucleus)

9395. PAS_chr4_0930 Misfolding (PAS_chr4_0930_misfold_n)
   PAS_chr4_0930_folding → PAS_chr4_0930_misfolding  (nucleus)

9396. PAS_chr4_0930 Misfolding (PAS_chr4_0930_degradation_misfolding_n)
   PAS_chr4_0930_misfolding → PAS_chr4_0930_subunit  (nucleus)

9397. PAS_chr4_0952 folding into n (PAS_chr4_0952_folding_n)
   PAS_chr4_0952_peptide → PAS_chr4_0952_folding  (nucleus)

9398. PAS_chr4_0952 Misfolding (PAS_chr4_0952_misfold_n)
   PAS_chr4_0952_folding → PAS_chr4_0952_misfolding  (nucleus)

9399. PAS_chr4_0952 Misfolding (PAS_chr4_0952_degradation_misfolding_n)
   PAS_chr4_0952_misfolding → PAS_chr4_0952_subunit  (nucleus)

9400. PAS_chr4_0966 folding into n (PAS_chr4_0966_folding_n)
   PAS_chr4_0966_peptide → PAS_chr4_0966_folding  (nucleus)

9401. PAS_chr4_0966 Misfolding (PAS_chr4_0966_misfold_n)
   PAS_chr4_0966_folding → PAS_chr4_0966_misfolding  (nucleus)

9402. PAS_chr4_0966 Misfolding (PAS_chr4_0966_degradation_misfolding_n)
   PAS_chr4_0966_misfolding → PAS_chr4_0966_subunit  (nucleus)

9403. r_PAS_c121_0005_subunit_degradation
   533 H2O + 533 ATP + PAS_c121_0005_subunit → 533 H+ + 533 Phosphate + 9 L-Glutamine + 43 L-Glutamate + 533 ADP + 3 L-Methionine + 40 L-Serine + 21 L-Alanine + 32 L-Aspartate + 11 Glycine + 12 L-Asparagine + 18 L-Arginine + 17 L-Phenylalanine + 48 L-Lysine + 11 L-Tyrosine + 22 L-Threonine + 2 L-Cysteine + 37 L-Leucine + 6 L-Histidine + 36 L-Valine + 23 L-Proline + 20 L-Isoleucine  (cytoplasm)

9404. r_PAS_chr1-1_0004_subunit_degradation
   1218 H2O + 1218 ATP + PAS_chr1-1_0004_subunit → 1218 H+ + 1218 Phosphate + 28 L-Glutamine + 48 L-Glutamate + 1218 ADP + 18 L-Methionine + 84 L-Serine + 52 L-Alanine + 53 L-Aspartate + 61 Glycine + 56 L-Asparagine + 40 L-Arginine + 9 L-Tryptophan + 51 L-Phenylalanine + 61 L-Lysine + 23 L-Tyrosine + 73 L-Threonine + 9 L-Cysteine + 77 L-Leucine + 26 L-Histidine + 74 L-Valine + 34 L-Proline + 61 L-Isoleucine  (cytoplasm)

9405. r_PAS_chr1-1_0022_subunit_degradation
   477 H2O + 477 ATP + PAS_chr1-1_0022_subunit → 477 H+ + 477 Phosphate + 12 L-Glutamine + 49 L-Glutamate + 477 ADP + 6 L-Methionine + 21 L-Serine + 15 L-Alanine + 38 L-Aspartate + 11 Glycine + 9 L-Asparagine + 10 L-Arginine + 8 L-Tryptophan + 12 L-Phenylalanine + 42 L-Lysine + 13 L-Tyrosine + 19 L-Threonine + 2 L-Cysteine + 38 L-Leucine + 7 L-Histidine + 14 L-Valine + 20 L-Proline + 22 L-Isoleucine  (cytoplasm)

9406. r_PAS_chr1-1_0046_subunit_degradation
   370 H2O + 370 ATP + PAS_chr1-1_0046_subunit → 370 H+ + 370 Phosphate + 13 L-Glutamine + 20 L-Glutamate + 370 ADP + 4 L-Methionine + 19 L-Serine + 15 L-Alanine + 20 L-Aspartate + 11 Glycine + 12 L-Asparagine + 26 L-Arginine + L-Tryptophan + 13 L-Phenylalanine + 18 L-Lysine + 7 L-Tyrosine + 17 L-Threonine + L-Cysteine + 30 L-Leucine + 10 L-Histidine + 25 L-Valine + 13 L-Proline + 11 L-Isoleucine  (cytoplasm)

9407. r_PAS_chr1-1_0058_subunit_degradation
   650 H2O + 650 ATP + PAS_chr1-1_0058_subunit → 650 H+ + 650 Phosphate + 16 L-Glutamine + 41 L-Glutamate + 650 ADP + 10 L-Methionine + 40 L-Serine + 46 L-Alanine + 35 L-Aspartate + 28 Glycine + 22 L-Asparagine + 26 L-Arginine + 6 L-Tryptophan + 12 L-Phenylalanine + 58 L-Lysine + 8 L-Tyrosine + 21 L-Threonine + L-Cysteine + 48 L-Leucine + 4 L-Histidine + 30 L-Valine + 22 L-Proline + 27 L-Isoleucine  (cytoplasm)

9408. r_PAS_chr1-1_0061_subunit_degradation
   709 H2O + 709 ATP + PAS_chr1-1_0061_subunit → 709 H+ + 709 Phosphate + 23 L-Glutamine + 32 L-Glutamate + 709 ADP + 11 L-Methionine + 43 L-Serine + 38 L-Alanine + 32 L-Aspartate + 35 Glycine + 28 L-Asparagine + 27 L-Arginine + 2 L-Tryptophan + 24 L-Phenylalanine + 51 L-Lysine + 15 L-Tyrosine + 34 L-Threonine + 4 L-Cysteine + 54 L-Leucine + 7 L-Histidine + 29 L-Valine + 21 L-Proline + 37 L-Isoleucine  (cytoplasm)

9409. r_PAS_chr1-1_0065_subunit_degradation
   923 H2O + 923 ATP + PAS_chr1-1_0065_subunit → 923 H+ + 923 Phosphate + 19 L-Glutamine + 48 L-Glutamate + 923 ADP + 6 L-Methionine + 79 L-Serine + 31 L-Alanine + 38 L-Aspartate + 30 Glycine + 48 L-Asparagine + 17 L-Arginine + 3 L-Tryptophan + 30 L-Phenylalanine + 60 L-Lysine + 20 L-Tyrosine + 45 L-Threonine + 4 L-Cysteine + 86 L-Leucine + 13 L-Histidine + 56 L-Valine + 28 L-Proline + 50 L-Isoleucine  (cytoplasm)

9410. r_PAS_chr1-1_0088_subunit_degradation
   258 H2O + 258 ATP + PAS_chr1-1_0088_subunit → 258 H+ + 258 Phosphate + 12 L-Glutamine + 17 L-Glutamate + 258 ADP + 5 L-Methionine + 13 L-Serine + 12 L-Alanine + 12 L-Aspartate + 11 Glycine + 12 L-Asparagine + 8 L-Arginine + 4 L-Tryptophan + 2 L-Phenylalanine + 26 L-Lysine + 5 L-Tyrosine + 12 L-Threonine + 18 L-Leucine + 11 L-Valine + 12 L-Proline + 8 L-Isoleucine  (cytoplasm)

9411. r_PAS_chr1-1_0179_subunit_degradation
   1547 H2O + 1547 ATP + PAS_chr1-1_0179_subunit → 1547 H+ + 1547 Phosphate + 44 L-Glutamine + 125 L-Glutamate + 1547 ADP + 26 L-Methionine + 69 L-Serine + 73 L-Alanine + 94 L-Aspartate + 66 Glycine + 57 L-Asparagine + 65 L-Arginine + 11 L-Tryptophan + 49 L-Phenylalanine + 125 L-Lysine + 33 L-Tyrosine + 60 L-Threonine + 3 L-Cysteine + 95 L-Leucine + 20 L-Histidine + 71 L-Valine + 54 L-Proline + 51 L-Isoleucine  (cytoplasm)

9412. r_PAS_chr1-1_0187_subunit_degradation
   6435 H2O + 6435 ATP + PAS_chr1-1_0187_subunit → 6435 H+ + 6435 Phosphate + 226 L-Glutamine + 424 L-Glutamate + 6435 ADP + 86 L-Methionine + 432 L-Serine + 296 L-Alanine + 356 L-Aspartate + 203 Glycine + 286 L-Asparagine + 189 L-Arginine + 46 L-Tryptophan + 239 L-Phenylalanine + 319 L-Lysine + 120 L-Tyrosine + 250 L-Threonine + 41 L-Cysteine + 558 L-Leucine + 89 L-Histidine + 312 L-Valine + 179 L-Proline + 300 L-Isoleucine  (cytoplasm)

9413. r_PAS_chr1-1_0291_subunit_degradation
   530 H2O + 530 ATP + PAS_chr1-1_0291_subunit → 530 H+ + 530 Phosphate + 17 L-Glutamine + 39 L-Glutamate + 530 ADP + 15 L-Methionine + 27 L-Serine + 19 L-Alanine + 23 L-Aspartate + 15 Glycine + 27 L-Asparagine + 22 L-Arginine + 5 L-Phenylalanine + 52 L-Lysine + 10 L-Tyrosine + 15 L-Threonine + 4 L-Cysteine + 35 L-Leucine + 9 L-Histidine + 31 L-Valine + 19 L-Proline + 25 L-Isoleucine  (cytoplasm)

9414. r_PAS_chr1-1_0292_subunit_degradation
   621 H2O + 621 ATP + PAS_chr1-1_0292_subunit → 621 H+ + 621 Phosphate + 19 L-Glutamine + 33 L-Glutamate + 621 ADP + 13 L-Methionine + 33 L-Serine + 34 L-Alanine + 28 L-Aspartate + 23 Glycine + 14 L-Asparagine + 28 L-Arginine + 15 L-Phenylalanine + 44 L-Lysine + 13 L-Tyrosine + 29 L-Threonine + 5 L-Cysteine + 49 L-Leucine + 8 L-Histidine + 31 L-Valine + 26 L-Proline + 34 L-Isoleucine  (cytoplasm)

9415. r_PAS_chr1-1_0331_subunit_degradation
   408 H2O + 408 ATP + PAS_chr1-1_0331_subunit → 408 H+ + 408 Phosphate + 14 L-Glutamine + 26 L-Glutamate + 408 ADP + 7 L-Methionine + 11 L-Serine + 15 L-Alanine + 21 L-Aspartate + 15 Glycine + 15 L-Asparagine + 23 L-Arginine + 4 L-Tryptophan + 11 L-Phenylalanine + 42 L-Lysine + 7 L-Tyrosine + 12 L-Threonine + 4 L-Cysteine + 27 L-Leucine + 6 L-Histidine + 23 L-Valine + 18 L-Proline + 14 L-Isoleucine  (cytoplasm)

9416. r_PAS_chr1-1_0335_subunit_degradation
   323 H2O + 323 ATP + PAS_chr1-1_0335_subunit → 323 H+ + 323 Phosphate + 9 L-Glutamine + 15 L-Glutamate + 323 ADP + 6 L-Methionine + 24 L-Serine + 16 L-Alanine + 17 L-Aspartate + 8 Glycine + 6 L-Asparagine + 14 L-Arginine + L-Tryptophan + 7 L-Phenylalanine + 21 L-Lysine + 4 L-Tyrosine + 16 L-Threonine + 6 L-Cysteine + 26 L-Leucine + 7 L-Histidine + 21 L-Valine + 10 L-Proline + 16 L-Isoleucine  (cytoplasm)

9417. r_PAS_chr1-1_0349_subunit_degradation
   397 H2O + 397 ATP + PAS_chr1-1_0349_subunit → 397 H+ + 397 Phosphate + 14 L-Glutamine + 19 L-Glutamate + 397 ADP + 7 L-Methionine + 26 L-Serine + 16 L-Alanine + 17 L-Aspartate + 12 Glycine + 9 L-Asparagine + 13 L-Arginine + L-Tryptophan + 17 L-Phenylalanine + 36 L-Lysine + 8 L-Tyrosine + 15 L-Threonine + 5 L-Cysteine + 32 L-Leucine + 10 L-Histidine + 16 L-Valine + 12 L-Proline + 22 L-Isoleucine  (cytoplasm)

9418. r_PAS_chr1-1_0377_subunit_degradation
   679 H2O + 679 ATP + PAS_chr1-1_0377_subunit → 679 H+ + 679 Phosphate + 20 L-Glutamine + 32 L-Glutamate + 679 ADP + 14 L-Methionine + 51 L-Serine + 20 L-Alanine + 38 L-Aspartate + 17 Glycine + 28 L-Asparagine + 23 L-Arginine + 2 L-Tryptophan + 19 L-Phenylalanine + 50 L-Lysine + 14 L-Tyrosine + 34 L-Threonine + 10 L-Cysteine + 44 L-Leucine + 17 L-Histidine + 29 L-Valine + 29 L-Proline + 33 L-Isoleucine  (cytoplasm)

9419. r_PAS_chr1-1_0414_subunit_degradation
   275 H2O + 275 ATP + PAS_chr1-1_0414_subunit → 275 H+ + 275 Phosphate + 10 L-Glutamine + 20 L-Glutamate + 275 ADP + 2 L-Methionine + 13 L-Serine + 15 L-Alanine + 10 L-Aspartate + 4 Glycine + 11 L-Asparagine + 20 L-Arginine + 4 L-Phenylalanine + 42 L-Lysine + 2 L-Tyrosine + 8 L-Threonine + 16 L-Leucine + 4 L-Histidine + 14 L-Valine + 8 L-Proline + 10 L-Isoleucine  (cytoplasm)

9420. r_PAS_chr1-1_0443_subunit_degradation
   3322 H2O + 3322 ATP + PAS_chr1-1_0443_subunit → 3322 H+ + 3322 Phosphate + 118 L-Glutamine + 190 L-Glutamate + 3322 ADP + 52 L-Methionine + 222 L-Serine + 142 L-Alanine + 134 L-Aspartate + 65 Glycine + 119 L-Asparagine + 121 L-Arginine + 20 L-Tryptophan + 125 L-Phenylalanine + 165 L-Lysine + 93 L-Tyrosine + 123 L-Threonine + 41 L-Cysteine + 356 L-Leucine + 66 L-Histidine + 163 L-Valine + 71 L-Proline + 171 L-Isoleucine  (cytoplasm)

9421. r_PAS_chr1-3_0056_subunit_degradation
   165 H2O + 165 ATP + PAS_chr1-3_0056_subunit → 165 H+ + 165 Phosphate + 6 L-Glutamine + 16 L-Glutamate + 165 ADP + 5 L-Methionine + 9 L-Serine + 5 L-Alanine + 5 L-Aspartate + 5 Glycine + 5 L-Asparagine + 17 L-Arginine + 2 L-Tryptophan + 25 L-Lysine + 2 L-Tyrosine + 4 L-Threonine + 9 L-Leucine + L-Histidine + 4 L-Valine + 2 L-Proline + 6 L-Isoleucine  (cytoplasm)

9422. r_PAS_chr1-3_0110_subunit_degradation
   624 H2O + 624 ATP + PAS_chr1-3_0110_subunit → 624 H+ + 624 Phosphate + 29 L-Glutamine + 30 L-Glutamate + 624 ADP + 4 L-Methionine + 50 L-Serine + 35 L-Alanine + 29 L-Aspartate + 30 Glycine + 19 L-Asparagine + 20 L-Arginine + 4 L-Tryptophan + 15 L-Phenylalanine + 22 L-Lysine + 12 L-Tyrosine + 26 L-Threonine + 7 L-Cysteine + 55 L-Leucine + 14 L-Histidine + 36 L-Valine + 19 L-Proline + 25 L-Isoleucine  (cytoplasm)

9423. r_PAS_chr1-3_0112_subunit_degradation
   278 H2O + 278 ATP + PAS_chr1-3_0112_subunit → 278 H+ + 278 Phosphate + 6 L-Glutamine + 24 L-Glutamate + 278 ADP + 5 L-Methionine + 8 L-Serine + 14 L-Alanine + 13 L-Aspartate + 14 Glycine + 8 L-Asparagine + 15 L-Arginine + 8 L-Phenylalanine + 44 L-Lysine + 10 L-Threonine + 2 L-Cysteine + 16 L-Leucine + 4 L-Histidine + 8 L-Valine + 5 L-Proline + 11 L-Isoleucine  (cytoplasm)

9424. r_PAS_chr1-3_0123_subunit_degradation
   375 H2O + 375 ATP + PAS_chr1-3_0123_subunit → 375 H+ + 375 Phosphate + 19 L-Glutamine + 28 L-Glutamate + 375 ADP + 4 L-Methionine + 31 L-Serine + 11 L-Alanine + 25 L-Aspartate + 8 Glycine + 10 L-Asparagine + 24 L-Arginine + 13 L-Phenylalanine + 45 L-Lysine + 6 L-Tyrosine + 9 L-Threonine + 24 L-Leucine + 4 L-Histidine + 10 L-Valine + 8 L-Proline + 11 L-Isoleucine  (cytoplasm)

9425. r_PAS_chr1-3_0188_subunit_degradation
   585 H2O + 585 ATP + PAS_chr1-3_0188_subunit → 585 H+ + 585 Phosphate + 14 L-Glutamine + 27 L-Glutamate + 585 ADP + 6 L-Methionine + 59 L-Serine + 30 L-Alanine + 30 L-Aspartate + 25 Glycine + 24 L-Asparagine + 21 L-Arginine + 7 L-Tryptophan + 16 L-Phenylalanine + 25 L-Lysine + 8 L-Tyrosine + 24 L-Threonine + 2 L-Cysteine + 38 L-Leucine + 13 L-Histidine + 29 L-Valine + 19 L-Proline + 34 L-Isoleucine  (cytoplasm)

9426. r_PAS_chr1-3_0228_subunit_degradation
   370 H2O + 370 ATP + PAS_chr1-3_0228_subunit → 370 H+ + 370 Phosphate + 12 L-Glutamine + 30 L-Glutamate + 370 ADP + 5 L-Methionine + 15 L-Serine + 22 L-Alanine + 14 L-Aspartate + 18 Glycine + 13 L-Asparagine + 24 L-Arginine + 5 L-Tryptophan + 7 L-Phenylalanine + 49 L-Lysine + 15 L-Threonine + L-Cysteine + 23 L-Leucine + 5 L-Histidine + 12 L-Valine + 5 L-Proline + 11 L-Isoleucine  (cytoplasm)

9427. r_PAS_chr1-3_0272_subunit_degradation
   798 H2O + 798 ATP + PAS_chr1-3_0272_subunit → 798 H+ + 798 Phosphate + 26 L-Glutamine + 39 L-Glutamate + 798 ADP + 14 L-Methionine + 48 L-Serine + 38 L-Alanine + 45 L-Aspartate + 29 Glycine + 22 L-Asparagine + 37 L-Arginine + 6 L-Tryptophan + 21 L-Phenylalanine + 51 L-Lysine + 21 L-Tyrosine + 32 L-Threonine + 3 L-Cysteine + 75 L-Leucine + 10 L-Histidine + 40 L-Valine + 21 L-Proline + 37 L-Isoleucine  (cytoplasm)

9428. r_PAS_chr1-4_0211_subunit_degradation
   235 H2O + 235 ATP + PAS_chr1-4_0211_subunit → 235 H+ + 235 Phosphate + 5 L-Glutamine + 13 L-Glutamate + 235 ADP + 6 L-Methionine + 9 L-Serine + 13 L-Alanine + 7 L-Aspartate + 13 Glycine + 10 L-Asparagine + 10 L-Arginine + L-Tryptophan + 9 L-Phenylalanine + 13 L-Lysine + 10 L-Tyrosine + 11 L-Threonine + L-Cysteine + 17 L-Leucine + 4 L-Histidine + 14 L-Valine + 7 L-Proline + 9 L-Isoleucine  (cytoplasm)

9429. r_PAS_chr1-4_0276_subunit_degradation
   666 H2O + 666 ATP + PAS_chr1-4_0276_subunit → 666 H+ + 666 Phosphate + 11 L-Glutamine + 14 L-Glutamate + 666 ADP + 12 L-Methionine + 56 L-Serine + 27 L-Alanine + 38 L-Aspartate + 41 Glycine + 14 L-Asparagine + 25 L-Arginine + 16 L-Tryptophan + 13 L-Phenylalanine + 38 L-Lysine + 10 L-Tyrosine + 38 L-Threonine + 9 L-Cysteine + 36 L-Leucine + 17 L-Histidine + 46 L-Valine + 26 L-Proline + 27 L-Isoleucine  (cytoplasm)

9430. r_PAS_chr1-4_0277_subunit_degradation
   495 H2O + 495 ATP + PAS_chr1-4_0277_subunit → 495 H+ + 495 Phosphate + 15 L-Glutamine + 28 L-Glutamate + 495 ADP + 8 L-Methionine + 27 L-Serine + 16 L-Alanine + 28 L-Aspartate + 16 Glycine + 20 L-Asparagine + 20 L-Arginine + 7 L-Tryptophan + 16 L-Phenylalanine + 39 L-Lysine + 18 L-Tyrosine + 16 L-Threonine + 6 L-Cysteine + 36 L-Leucine + 3 L-Histidine + 19 L-Valine + 16 L-Proline + 28 L-Isoleucine  (cytoplasm)

9431. r_PAS_chr1-4_0285_subunit_degradation
   2100 H2O + 2100 ATP + PAS_chr1-4_0285_subunit → 2100 H+ + 2100 Phosphate + 53 L-Glutamine + 108 L-Glutamate + 2100 ADP + 20 L-Methionine + 153 L-Serine + 50 L-Alanine + 88 L-Aspartate + 45 Glycine + 89 L-Asparagine + 47 L-Arginine + 23 L-Tryptophan + 101 L-Phenylalanine + 119 L-Lysine + 69 L-Tyrosine + 99 L-Threonine + 10 L-Cysteine + 242 L-Leucine + 34 L-Histidine + 92 L-Valine + 60 L-Proline + 115 L-Isoleucine  (cytoplasm)